Metabolic pathways - Pseudomonas nitroreducens (part 2 of 10)
KEGG pathway pnt01100
Organism: Pseudomonas nitroreducens (Prokaryotes > Bacteria > other Gammaproteobacteria > Pseudomonas)
Projected from a reference pathway through KEGG orthologs, so not all of it need apply to this organism.

[Catechol meta-cleavage, catechol => acetyl-CoA / 4-methylcatechol => propanoyl-CoA (module M00569, complete in this genome)]
1. Catechol <=> 2-Hydroxymuconate semialdehyde. Catechol + Oxygen <=> 2-Hydroxymuconate semialdehyde (R00816, EC 1.13.11.2). Catalysed by catechol 2,3-dioxygenase: G5B91_07415.
2. 2-Hydroxymuconate semialdehyde <=> 2-Hydroxymuconate. 2-Hydroxymuconate semialdehyde + NAD+ + H2O <=> 2-Hydroxymuconate + NADH + H+ (R02762, EC 1.2.1.85). Catalysed by aminomuconate-semialdehyde/2-hydroxymuconate-6-semialdehyde dehydrogenase: G5B91_07420.
3. 2-Hydroxymuconate <=> gamma-Oxalocrotonate (R03966, EC 5.3.2.6). Catalysed by 4-oxalocrotonate tautomerase: G5B91_07445, G5B91_15520, G5B91_19995.
4. gamma-Oxalocrotonate <=> 2-Hydroxy-2,4-pentadienoate. gamma-Oxalocrotonate <=> 2-Hydroxy-2,4-pentadienoate + CO2 (R02602, EC 4.1.1.77). Catalysed by 2-oxo-3-hexenedioate decarboxylase: dmpH (G5B91_07440).
5. 2-Hydroxy-2,4-pentadienoate <=> 4-Hydroxy-2-oxopentanoate. 2-Hydroxy-2,4-pentadienoate + H2O <=> 4-Hydroxy-2-oxopentanoate (R02601, EC 4.2.1.80). Catalysed by 2-keto-4-pentenoate hydratase: G5B91_10095; 2-oxopent-4-enoate/cis-2-oxohex-4-enoate hydratase: dmpE (G5B91_07425).
6. 4-Hydroxy-2-oxopentanoate <=> Pyruvate + Acetaldehyde. Acetaldehyde + Pyruvate <=> 4-Hydroxy-2-oxopentanoate (R00750, EC 4.1.3.39). Catalysed by 4-hydroxy 2-oxovalerate aldolase: dmpG (G5B91_07435).
7. Acetaldehyde <=> Acetyl-CoA. Acetaldehyde + CoA + NAD+ <=> Acetyl-CoA + NADH + H+ (R00228, EC 1.2.1.10). Catalysed by acetaldehyde dehydrogenase: G5B91_07430.
8. New starting compound: 4-Methylcatechol <=> 2-Hydroxy-5-methyl-cis,cis-muconic semialdehyde. 4-Methylcatechol + Oxygen <=> 2-Hydroxy-5-methyl-cis,cis-muconic semialdehyde (R05295, EC 1.13.11.2). Catalysed by catechol 2,3-dioxygenase: G5B91_07415.
9. 2-Hydroxy-5-methyl-cis,cis-muconic semialdehyde <=> 2-Hydroxy-5-methyl-cis,cis-muconate. 2-Hydroxy-5-methyl-cis,cis-muconic semialdehyde + NAD+ + H2O <=> 2-Hydroxy-5-methyl-cis,cis-muconate + NADH + H+ (R05353, EC 1.2.1.85). Catalysed by aminomuconate-semialdehyde/2-hydroxymuconate-6-semialdehyde dehydrogenase: G5B91_07420.
10. 2-Hydroxy-5-methyl-cis,cis-muconate <=> 2-Oxo-5-methyl-cis-muconate (R05389, EC 5.3.2.6). Catalysed by 4-oxalocrotonate tautomerase: G5B91_07445, G5B91_15520, G5B91_19995.
11. 2-Oxo-5-methyl-cis-muconate <=> 2-Hydroxy-cis-hex-2,4-dienoate. 2-Oxo-5-methyl-cis-muconate <=> 2-Hydroxy-cis-hex-2,4-dienoate + CO2 (R05374, EC 4.1.1.77). Catalysed by 2-oxo-3-hexenedioate decarboxylase: dmpH.
12. 2-Hydroxy-cis-hex-2,4-dienoate <=> 4-Hydroxy-2-oxohexanoic acid. 2-Hydroxy-cis-hex-2,4-dienoate + H2O <=> 4-Hydroxy-2-oxohexanoic acid (R05864, EC 4.2.1.132). Catalysed by 2-oxopent-4-enoate/cis-2-oxohex-4-enoate hydratase: dmpE.
13. 4-Hydroxy-2-oxohexanoic acid <=> Pyruvate + Propanal. Reaction R05298. No gene is listed for this step.
14. Propanal <=> Propanoyl-CoA. Reaction R09097. No gene is listed for this step.

[Valine/isoleucine biosynthesis, pyruvate => valine / 2-oxobutanoate => isoleucine (module M00019, complete in this genome)]
1. Pyruvate <=> (S)-2-Acetolactate. (S)-2-Acetolactate + CO2 <=> 2 Pyruvate (R00226, EC 2.2.1.6). Catalysed by acetolactate synthase I/II/III large subunit: G5B91_09705, G5B91_25850, G5B91_27910; acetolactate synthase I/III small subunit: ilvN (G5B91_27905).
2. (S)-2-Acetolactate <=> 3-Hydroxy-3-methyl-2-oxobutanoic acid (R05071, EC 1.1.1.86). Catalysed by ketol-acid reductoisomerase: ilvC (G5B91_27900).
3. 3-Hydroxy-3-methyl-2-oxobutanoic acid => (R)-2,3-Dihydroxy-3-methylbutanoate. (R)-2,3-Dihydroxy-3-methylbutanoate + NADP+ <=> 3-Hydroxy-3-methyl-2-oxobutanoic acid + NADPH + H+ (R04440, EC 1.1.1.86). Catalysed by ketol-acid reductoisomerase: ilvC.
Alternative to steps 2-3: (S)-2-Acetolactate => (R)-2,3-Dihydroxy-3-methylbutanoate. (R)-2,3-Dihydroxy-3-methylbutanoate + NADP+ <=> (S)-2-Acetolactate + NADPH + H+ (R04439, EC 1.1.1.86). Catalysed by ketol-acid reductoisomerase: ilvC.
4. (R)-2,3-Dihydroxy-3-methylbutanoate <=> 3-Methyl-2-oxobutanoic acid. (R)-2,3-Dihydroxy-3-methylbutanoate <=> 3-Methyl-2-oxobutanoic acid + H2O (R04441, EC 4.2.1.9). Catalysed by dihydroxy-acid dehydratase: ilvD (G5B91_30570).
5. 3-Methyl-2-oxobutanoic acid <=> L-Valine. L-Valine + 2-Oxoglutarate <=> 3-Methyl-2-oxobutanoic acid + L-Glutamate (R01214, EC 2.6.1.42). Catalysed by branched-chain amino acid aminotransferase: G5B91_04075.
6. New starting compound: 2-Oxobutanoate <=> (S)-2-Aceto-2-hydroxybutanoate. Pyruvate + 2-Oxobutanoate <=> (S)-2-Aceto-2-hydroxybutanoate + CO2 (R08648, EC 2.2.1.6). Catalysed by acetolactate synthase I/II/III large subunit: G5B91_09705, G5B91_25850, G5B91_27910; acetolactate synthase I/III small subunit: ilvN.
7. (S)-2-Aceto-2-hydroxybutanoate <=> (R)-3-Hydroxy-3-methyl-2-oxopentanoate (R05069, EC 1.1.1.86). Catalysed by ketol-acid reductoisomerase: ilvC.
8. (R)-3-Hydroxy-3-methyl-2-oxopentanoate => (R)-2,3-Dihydroxy-3-methylpentanoate. (R)-2,3-Dihydroxy-3-methylpentanoate + NADP+ <=> (R)-3-Hydroxy-3-methyl-2-oxopentanoate + NADPH + H+ (R05068, EC 1.1.1.86). Catalysed by ketol-acid reductoisomerase: ilvC.
9. (R)-2,3-Dihydroxy-3-methylpentanoate <=> (S)-3-Methyl-2-oxopentanoic acid. (R)-2,3-Dihydroxy-3-methylpentanoate <=> (S)-3-Methyl-2-oxopentanoic acid + H2O (R05070, EC 4.2.1.9). Catalysed by dihydroxy-acid dehydratase: ilvD.
10. (S)-3-Methyl-2-oxopentanoic acid <=> L-Isoleucine. L-Isoleucine + 2-Oxoglutarate <=> (S)-3-Methyl-2-oxopentanoic acid + L-Glutamate (R02199, EC 2.6.1.42). Catalysed by branched-chain amino acid aminotransferase: G5B91_04075.

[Heme biosynthesis, plants and bacteria, glutamate => heme (module M00121, complete in this genome)]
1. L-Glutamate <=> L-Glutamyl-tRNA(Glu). tRNA(Glu) + L-Glutamate + ATP <=> L-Glutamyl-tRNA(Glu) + Diphosphate + AMP (R05578, EC 6.1.1.17). Catalysed by glutamyl-tRNA synthetase: G5B91_22605.
2. L-Glutamyl-tRNA(Glu) <=> (S)-4-Amino-5-oxopentanoate. L-Glutamyl-tRNA(Glu) + NADPH + H+ <=> (S)-4-Amino-5-oxopentanoate + tRNA(Glu) + NADP+ (R04109, EC 1.2.1.70). Catalysed by glutamyl-tRNA reductase: G5B91_27145.
3. (S)-4-Amino-5-oxopentanoate <=> 5-Aminolevulinate. 5-Aminolevulinate <=> (S)-4-Amino-5-oxopentanoate (R02272, EC 5.4.3.8). Catalysed by glutamate-1-semialdehyde 2,1-aminomutase: hemL (G5B91_04055), G5B91_32115.
4. 5-Aminolevulinate <=> Porphobilinogen. 2 5-Aminolevulinate <=> Porphobilinogen + 2 H2O (R00036, EC 4.2.1.24). Catalysed by porphobilinogen synthase: hemB (G5B91_01865).
5. Porphobilinogen <=> Hydroxymethylbilane. 4 Porphobilinogen + H2O <=> Hydroxymethylbilane + 4 Ammonia (R00084, EC 2.5.1.61). Catalysed by hydroxymethylbilane synthase: hemC (G5B91_01775).
6. Hydroxymethylbilane <=> Uroporphyrinogen III. Hydroxymethylbilane <=> Uroporphyrinogen III + H2O (R03165, EC 4.2.1.75). Catalysed by uroporphyrinogen-III synthase: G5B91_01780.
7. Uroporphyrinogen III <=> Coproporphyrinogen III. Uroporphyrinogen III <=> Coproporphyrinogen III + 4 CO2 (R03197, EC 4.1.1.37). Catalysed by uroporphyrinogen decarboxylase: hemE (G5B91_29860).
8. Coproporphyrinogen III <=> Protoporphyrinogen IX. Coproporphyrinogen III + Oxygen <=> Protoporphyrinogen IX + 2 CO2 + 2 H2O (R03220, EC 1.3.3.3). Catalysed by coproporphyrinogen III oxidase: hemF (G5B91_00210). Alternatively: Coproporphyrinogen III + 2 S-Adenosyl-L-methionine <=> Protoporphyrinogen IX + 2 CO2 + 2 L-Methionine + 2 5'-Deoxyadenosine (R06895, EC 1.3.98.3). Catalysed by oxygen-independent coproporphyrinogen III oxidase: hemN (G5B91_19265), hemN (G5B91_20380).
9. Protoporphyrinogen IX <=> Protoporphyrin. Protoporphyrinogen IX + 3 Acceptor <=> Protoporphyrin + 3 Reduced acceptor (R12605, EC 1.3.99.-). Catalysed by protoporphyrinogen IX oxidase: hemJ (G5B91_03300).
10. Protoporphyrin <=> Heme. Protoporphyrin + Fe2+ <=> Heme + 2 H+ (R00310, EC 4.98.1.1). Catalysed by protoporphyrin/coproporphyrin ferrochelatase: hemH (G5B91_27090).

[Histidine biosynthesis, PRPP => histidine (module M00026, complete in this genome)]
1. 5-Phospho-alpha-D-ribose 1-diphosphate <=> 1-(5-Phospho-D-ribosyl)-ATP. 1-(5-Phospho-D-ribosyl)-ATP + Diphosphate <=> ATP + 5-Phospho-alpha-D-ribose 1-diphosphate (R01071, EC 2.4.2.17). Catalysed by ATP phosphoribosyltransferase: G5B91_05905; ATP phosphoribosyltransferase regulatory subunit: G5B91_29405.
2. 1-(5-Phospho-D-ribosyl)-ATP <=> Phosphoribosyl-AMP. 1-(5-Phospho-D-ribosyl)-ATP + H2O <=> Phosphoribosyl-AMP + Diphosphate (R04035, EC 3.6.1.31). Catalysed by phosphoribosyl-ATP pyrophosphohydrolase: G5B91_02550.
3. Phosphoribosyl-AMP <=> 5-(5-Phospho-D-ribosylaminoformimino)-1-(5-phosphoribosyl)-imidazole-4-carboxamide. Phosphoribosyl-AMP + H2O <=> 5-(5-Phospho-D-ribosylaminoformimino)-1-(5-phosphoribosyl)-imidazole-4-carboxamide (R04037, EC 3.5.4.19). Catalysed by phosphoribosyl-AMP cyclohydrolase: hisI (G5B91_02555).
4. 5-(5-Phospho-D-ribosylaminoformimino)-1-(5-phosphoribosyl)-imidazole-4-carboxamide <=> N-(5'-Phospho-D-1'-ribulosylformimino)-5-amino-1-(5''-phospho-D-ribosyl)-4-imidazolecarboxamide (R04640, EC 5.3.1.16). Catalysed by phosphoribosylformimino-5-aminoimidazole carboxamide ribotide isomerase: hisA (G5B91_30355).
5. N-(5'-Phospho-D-1'-ribulosylformimino)-5-amino-1-(5''-phospho-D-ribosyl)-4-imidazolecarboxamide <=> D-erythro-1-(Imidazol-4-yl)glycerol 3-phosphate. N-(5'-Phospho-D-1'-ribulosylformimino)-5-amino-1-(5''-phospho-D-ribosyl)-4-imidazolecarboxamide + L-Glutamine <=> D-erythro-1-(Imidazol-4-yl)glycerol 3-phosphate + 1-(5'-Phosphoribosyl)-5-amino-4-imidazolecarboxamide + L-Glutamate (R04558, EC 4.3.2.10). Catalysed by imidazole glycerol-phosphate synthase subunit HisF: hisF (G5B91_30345); imidazole glycerol-phosphate synthase subunit HisH: hisH (G5B91_30365).
6. D-erythro-1-(Imidazol-4-yl)glycerol 3-phosphate <=> 3-(Imidazol-4-yl)-2-oxopropyl phosphate. D-erythro-1-(Imidazol-4-yl)glycerol 3-phosphate <=> 3-(Imidazol-4-yl)-2-oxopropyl phosphate + H2O (R03457, EC 4.2.1.19). Catalysed by imidazoleglycerol-phosphate dehydratase: hisB (G5B91_30370).
7. 3-(Imidazol-4-yl)-2-oxopropyl phosphate <=> L-Histidinol phosphate. L-Histidinol phosphate + 2-Oxoglutarate <=> 3-(Imidazol-4-yl)-2-oxopropyl phosphate + L-Glutamate (R03243, EC 2.6.1.9). Catalysed by histidinol-phosphate aminotransferase: G5B91_05915, G5B91_23485.
8. L-Histidinol phosphate <=> L-Histidinol. L-Histidinol phosphate + H2O <=> L-Histidinol + Orthophosphate (R03013, EC 3.1.3.15). Catalysed by histidinol-phosphatase: G5B91_24080, G5B91_30775.
9. L-Histidinol <=> L-Histidinal. L-Histidinol + NAD+ <=> L-Histidinal + NADH + H+ (R03012, EC 1.1.1.23). Catalysed by histidinol dehydrogenase: hisD (G5B91_05910).
10. L-Histidinal <=> L-Histidine. L-Histidinal + H2O + NAD+ <=> L-Histidine + NADH + H+ (R01163, EC 1.1.1.23). Catalysed by histidinol dehydrogenase: hisD.

[Lysine biosynthesis, succinyl-DAP pathway, aspartate => lysine (module M00016, complete in this genome)]
1. L-Aspartate <=> 4-Phospho-L-aspartate. ATP + L-Aspartate <=> ADP + 4-Phospho-L-aspartate (R00480, EC 2.7.2.4). Catalysed by aspartate kinase: G5B91_23315.
2. 4-Phospho-L-aspartate <=> L-Aspartate 4-semialdehyde. L-Aspartate 4-semialdehyde + Orthophosphate + NADP+ <=> 4-Phospho-L-aspartate + NADPH + H+ (R02291, EC 1.2.1.11). Catalysed by aspartate-semialdehyde dehydrogenase: asd (G5B91_22495).
3. L-Aspartate 4-semialdehyde <=> (2S,4S)-4-Hydroxy-2,3,4,5-tetrahydrodipicolinate. L-Aspartate 4-semialdehyde + Pyruvate <=> (2S,4S)-4-Hydroxy-2,3,4,5-tetrahydrodipicolinate + H2O (R10147, EC 4.3.3.7). Catalysed by 4-hydroxy-tetrahydrodipicolinate synthase: dapA (G5B91_16640), G5B91_24410.
4. (2S,4S)-4-Hydroxy-2,3,4,5-tetrahydrodipicolinate <=> 2,3,4,5-Tetrahydrodipicolinate. 2,3,4,5-Tetrahydrodipicolinate + NAD+ + H2O <=> (2S,4S)-4-Hydroxy-2,3,4,5-tetrahydrodipicolinate + NADH + H+ (R04198, EC 1.17.1.8). Catalysed by 4-hydroxy-tetrahydrodipicolinate reductase: dapB (G5B91_28205). Alternatively: 2,3,4,5-Tetrahydrodipicolinate + NADP+ + H2O <=> (2S,4S)-4-Hydroxy-2,3,4,5-tetrahydrodipicolinate + NADPH + H+ (R04199, EC 1.17.1.8). Catalysed by 4-hydroxy-tetrahydrodipicolinate reductase: dapB.
5. 2,3,4,5-Tetrahydrodipicolinate <=> N-Succinyl-2-L-amino-6-oxoheptanedioate. Succinyl-CoA + 2,3,4,5-Tetrahydrodipicolinate + H2O <=> CoA + N-Succinyl-2-L-amino-6-oxoheptanedioate (R04365, EC 2.3.1.117). Catalysed by 2,3,4,5-tetrahydropyridine-2,6-dicarboxylate N-succinyltransferase: dapD (G5B91_09280).
6. N-Succinyl-2-L-amino-6-oxoheptanedioate <=> N-Succinyl-LL-2,6-diaminoheptanedioate. N-Succinyl-LL-2,6-diaminoheptanedioate + 2-Oxoglutarate <=> N-Succinyl-2-L-amino-6-oxoheptanedioate + L-Glutamate (R04475, EC 2.6.1.17). Catalysed by N-succinyldiaminopimelate aminotransferase: G5B91_09300.
7. N-Succinyl-LL-2,6-diaminoheptanedioate <=> LL-2,6-Diaminoheptanedioate. N-Succinyl-LL-2,6-diaminoheptanedioate + H2O <=> Succinate + LL-2,6-Diaminoheptanedioate (R02734, EC 3.5.1.18). Catalysed by succinyl-diaminopimelate desuccinylase: dapE (G5B91_09255).
8. LL-2,6-Diaminoheptanedioate <=> meso-2,6-Diaminoheptanedioate (R02735, EC 5.1.1.7). Catalysed by diaminopimelate epimerase: G5B91_10630, dapF (G5B91_31205).
9. meso-2,6-Diaminoheptanedioate <=> L-Lysine. meso-2,6-Diaminoheptanedioate <=> L-Lysine + CO2 (R00451, EC 4.1.1.20). Catalysed by diaminopimelate decarboxylase: lysA (G5B91_14570).

[Cobalamin biosynthesis, cobyrinate a,c-diamide => cobalamin (module M00122, complete in this genome)]
1. Cob(II)yrinate a,c diamide <=> Adenosyl cobyrinate a,c diamide. 2 ATP + 2 Cob(II)yrinate a,c diamide + [Reduced NADPH---hemoprotein reductase] <=> 2 Triphosphate + 2 Adenosyl cobyrinate a,c diamide + [Oxidized NADPH---hemoprotein reductase] (R12184, EC 2.5.1.17). Catalysed by cob(I)alamin adenosyltransferase: G5B91_06170; cob(I)alamin adenosyltransferase: cobO (G5B91_24780).
2. Adenosyl cobyrinate a,c diamide <=> Adenosyl cobyrinate hexaamide. Adenosyl cobyrinate a,c diamide + 4 L-Glutamine + 4 ATP + 4 H2O <=> Adenosyl cobyrinate hexaamide + 4 L-Glutamate + 4 Orthophosphate + 4 ADP (R05225, EC 6.3.5.10). Catalysed by adenosylcobyric acid synthase: G5B91_24755.
3. Adenosyl cobyrinate hexaamide <=> Adenosyl cobinamide. ATP + Adenosyl cobyrinate hexaamide + (R)-1-Aminopropan-2-ol <=> ADP + Orthophosphate + Adenosyl cobinamide (R07302, EC 6.3.1.10). Catalysed by cobalamin biosynthesis protein CobC: G5B91_24760; adenosylcobinamide-phosphate synthase: G5B91_24765.
4. Adenosyl cobinamide <=> Adenosyl cobinamide phosphate. Adenosyl cobinamide + ATP <=> Adenosyl cobinamide phosphate + ADP (R05221, EC 2.7.1.156). Catalysed by adenosylcobinamide kinase / adenosylcobinamide-phosphate guanylyltransferase: cobU (G5B91_24750). Alternatively: Adenosyl cobinamide + GTP <=> Adenosyl cobinamide phosphate + GDP (R06558, EC 2.7.1.156). Catalysed by adenosylcobinamide kinase / adenosylcobinamide-phosphate guanylyltransferase: cobU.
Alternative to steps 3-4: Adenosyl cobyrinate hexaamide <=> Adenosyl cobinamide phosphate. Adenosyl cobyrinate hexaamide + D-1-Aminopropan-2-ol O-phosphate + ATP <=> Adenosyl cobinamide phosphate + ADP + Orthophosphate (R06529, EC 6.3.1.10). Catalysed by cobalamin biosynthesis protein CobC: G5B91_24760; adenosylcobinamide-phosphate synthase: G5B91_24765.
5. Adenosyl cobinamide phosphate <=> Adenosine-GDP-cobinamide. Adenosyl cobinamide phosphate + GTP <=> Adenosine-GDP-cobinamide + Diphosphate (R05222, EC 2.7.7.62). Catalysed by adenosylcobinamide kinase / adenosylcobinamide-phosphate guanylyltransferase: cobU.
6. New starting compound: Dimethylbenzimidazole <=> N1-(5-Phospho-alpha-D-ribosyl)-5,6-dimethylbenzimidazole. Nicotinate D-ribonucleotide + Dimethylbenzimidazole <=> Nicotinate + N1-(5-Phospho-alpha-D-ribosyl)-5,6-dimethylbenzimidazole + H+ (R04148, EC 2.4.2.21). Catalysed by nicotinate-nucleotide--dimethylbenzimidazole phosphoribosyltransferase: cobT (G5B91_24745).
7. N1-(5-Phospho-alpha-D-ribosyl)-5,6-dimethylbenzimidazole <=> alpha-Ribazole. N1-(5-Phospho-alpha-D-ribosyl)-5,6-dimethylbenzimidazole + H2O <=> alpha-Ribazole + Orthophosphate (R04594, EC 3.1.3.73). Catalysed by alpha-ribazole phosphatase: G5B91_24740.
8. Adenosine-GDP-cobinamide + alpha-Ribazole <=> Cobamide coenzyme. Cobamide coenzyme + GMP <=> Adenosine-GDP-cobinamide + alpha-Ribazole (R05223, EC 2.7.8.26). Catalysed by adenosylcobinamide-GDP ribazoletransferase: G5B91_24735.

[Pimeloyl-ACP biosynthesis, BioC-BioH pathway, malonyl-ACP => pimeloyl-ACP (module M00572, complete in this genome)]
1. Malonyl-[acyl-carrier protein] <=> Malonyl-[acp] methyl ester. S-Adenosyl-L-methionine + Malonyl-[acyl-carrier protein] <=> S-Adenosyl-L-homocysteine + Malonyl-[acp] methyl ester (R09543, EC 2.1.1.197). Catalysed by malonyl-CoA O-methyltransferase: bioC (G5B91_02855).
2. Malonyl-[acp] methyl ester <=> 3-Ketoglutaryl-[acp] methyl ester. Malonyl-[acp] methyl ester + Malonyl-[acyl-carrier protein] <=> 3-Ketoglutaryl-[acp] methyl ester + CO2 + Acyl-carrier protein (R10115, EC 2.3.1.179, 2.3.1.41). Catalysed by 3-oxoacyl-[acyl-carrier-protein] synthase I: fabB; 3-oxoacyl-[acyl-carrier-protein] synthase II: fabF.
3. 3-Ketoglutaryl-[acp] methyl ester <=> 3-Hydroxyglutaryl-[acp] methyl ester. 3-Ketoglutaryl-[acp] methyl ester + NADPH + H+ <=> 3-Hydroxyglutaryl-[acp] methyl ester + NADP+ (R10116, EC 1.1.1.100). Catalysed by 3-oxoacyl-[acyl-carrier protein] reductase: G5B91_06215, G5B91_07225, G5B91_14390, G5B91_14535, G5B91_15010, G5B91_17270, G5B91_18535, fabG, G5B91_27345, G5B91_27460, G5B91_27590, G5B91_28665, G5B91_32110.
4. 3-Hydroxyglutaryl-[acp] methyl ester <=> Enoylglutaryl-[acp] methyl ester. 3-Hydroxyglutaryl-[acp] methyl ester <=> Enoylglutaryl-[acp] methyl ester + H2O (R10117, EC 4.2.1.59). Catalysed by 3-hydroxyacyl-[acyl-carrier-protein] dehydratase: fabZ.
5. Enoylglutaryl-[acp] methyl ester <=> Glutaryl-[acp] methyl ester. Enoylglutaryl-[acp] methyl ester + NADPH + H+ <=> Glutaryl-[acp] methyl ester + NADP+ (R10118, EC 1.3.1.10). Catalysed by enoyl-[acyl-carrier protein] reductase I: G5B91_12575.
6. Glutaryl-[acp] methyl ester <=> 3-Ketopimeloyl-[acp] methyl ester. Glutaryl-[acp] methyl ester + Malonyl-[acyl-carrier protein] <=> 3-Ketopimeloyl-[acp] methyl ester + CO2 + Acyl-carrier protein (R10119, EC 2.3.1.179, 2.3.1.41). Catalysed by 3-oxoacyl-[acyl-carrier-protein] synthase I: fabB; 3-oxoacyl-[acyl-carrier-protein] synthase II: fabF.
7. 3-Ketopimeloyl-[acp] methyl ester <=> 3-Hydroxypimeloyl-[acp] methyl ester. 3-Ketopimeloyl-[acp] methyl ester + NADPH + H+ <=> 3-Hydroxypimeloyl-[acp] methyl ester + NADP+ (R10120, EC 1.1.1.100). Catalysed by 3-oxoacyl-[acyl-carrier protein] reductase: G5B91_06215, G5B91_07225, G5B91_14390, G5B91_14535, G5B91_15010, G5B91_17270, G5B91_18535, fabG, G5B91_27345, G5B91_27460, G5B91_27590, G5B91_28665, G5B91_32110.
8. 3-Hydroxypimeloyl-[acp] methyl ester <=> Enoylpimeloyl-[acp] methyl ester. 3-Hydroxypimeloyl-[acp] methyl ester <=> Enoylpimeloyl-[acp] methyl ester + H2O (R10121, EC 4.2.1.59). Catalysed by 3-hydroxyacyl-[acyl-carrier-protein] dehydratase: fabZ.
9. Enoylpimeloyl-[acp] methyl ester <=> Pimeloyl-[acyl-carrier protein] methyl ester. Enoylpimeloyl-[acp] methyl ester + NADPH + H+ <=> Pimeloyl-[acyl-carrier protein] methyl ester + NADP+ (R10122, EC 1.3.1.10). Catalysed by enoyl-[acyl-carrier protein] reductase I: G5B91_12575.
10. Pimeloyl-[acyl-carrier protein] methyl ester <=> Pimeloyl-[acyl-carrier protein]. Pimeloyl-[acyl-carrier protein] methyl ester + H2O <=> Pimeloyl-[acyl-carrier protein] + Methanol (R09725, EC 3.1.1.85). Catalysed by pimeloyl-[acyl-carrier protein] methyl ester esterase: G5B91_02850.

[Riboflavin biosynthesis, plants and bacteria, GTP => riboflavin/FMN/FAD (module M00125, complete in this genome)]
1. GTP <=> 2,5-Diamino-6-(5-phospho-D-ribosylamino)pyrimidin-4(3H)-one. GTP + 4 H2O <=> Formate + 2,5-Diamino-6-(5-phospho-D-ribosylamino)pyrimidin-4(3H)-one + 2 Orthophosphate (R00425, EC 3.5.4.25). Catalysed by GTP cyclohydrolase II: ribA (G5B91_03860); 3,4-dihydroxy 2-butanone 4-phosphate synthase / GTP cyclohydrolase II: G5B91_03825.
2. 2,5-Diamino-6-(5-phospho-D-ribosylamino)pyrimidin-4(3H)-one <=> 5-Amino-6-(5'-phosphoribosylamino)uracil. 2,5-Diamino-6-(5-phospho-D-ribosylamino)pyrimidin-4(3H)-one + H2O <=> 5-Amino-6-(5'-phosphoribosylamino)uracil + Ammonia (R03459, EC 3.5.4.26). Catalysed by diaminohydroxyphosphoribosylaminopyrimidine deaminase / 5-amino-6-(5-phosphoribosylamino)uracil reductase: ribD (G5B91_03815).
3. 5-Amino-6-(5'-phosphoribosylamino)uracil <=> 5-Amino-6-(5'-phospho-D-ribitylamino)uracil. 5-Amino-6-(5'-phospho-D-ribitylamino)uracil + NADP+ <=> 5-Amino-6-(5'-phosphoribosylamino)uracil + NADPH + H+ (R03458, EC 1.1.1.193). Catalysed by diaminohydroxyphosphoribosylaminopyrimidine deaminase / 5-amino-6-(5-phosphoribosylamino)uracil reductase: ribD.
4. 5-Amino-6-(5'-phospho-D-ribitylamino)uracil <=> 5-Amino-6-(1-D-ribitylamino)uracil. 5-Amino-6-(5'-phospho-D-ribitylamino)uracil + H2O <=> 5-Amino-6-(1-D-ribitylamino)uracil + Orthophosphate (R07280, EC 3.1.3.104). Catalysed by FMN hydrolase / 5-amino-6-(5-phospho-D-ribitylamino)uracil phosphatase: G5B91_31220.
5. New starting compound: D-Ribulose 5-phosphate <=> L-3,4-Dihydroxybutan-2-one 4-phosphate. D-Ribulose 5-phosphate <=> L-3,4-Dihydroxybutan-2-one 4-phosphate + Formate (R07281, EC 4.1.99.12). Catalysed by 3,4-dihydroxy 2-butanone 4-phosphate synthase / GTP cyclohydrolase II: G5B91_03825.
6. 5-Amino-6-(1-D-ribitylamino)uracil + L-3,4-Dihydroxybutan-2-one 4-phosphate <=> 6,7-Dimethyl-8-(D-ribityl)lumazine. 5-Amino-6-(1-D-ribitylamino)uracil + L-3,4-Dihydroxybutan-2-one 4-phosphate <=> 6,7-Dimethyl-8-(D-ribityl)lumazine + 2 H2O + Orthophosphate (R04457, EC 2.5.1.78). Catalysed by 6,7-dimethyl-8-ribityllumazine synthase: ribE (G5B91_03830).
7. 6,7-Dimethyl-8-(D-ribityl)lumazine <=> Riboflavin. 2 6,7-Dimethyl-8-(D-ribityl)lumazine <=> Riboflavin + 5-Amino-6-(1-D-ribitylamino)uracil (R00066, EC 2.5.1.9). Catalysed by riboflavin synthase: G5B91_03820.
8. Riboflavin <=> FMN. ATP + Riboflavin <=> ADP + FMN (R00549, EC 2.7.1.26). Catalysed by riboflavin kinase / FMN adenylyltransferase: ribF (G5B91_05145).
9. FMN <=> FAD. ATP + FMN <=> Diphosphate + FAD (R00161, EC 2.7.7.2). Catalysed by riboflavin kinase / FMN adenylyltransferase: ribF.

[Methionine salvage pathway (module M00034, complete in this genome)]
1. L-Methionine <=> S-Adenosyl-L-methionine. Orthophosphate + Diphosphate + S-Adenosyl-L-methionine <=> ATP + L-Methionine + H2O (R00177, EC 2.5.1.6). Catalysed by S-adenosylmethionine synthetase: G5B91_29975.
2. S-Adenosyl-L-methionine <=> S-Adenosylmethioninamine. S-Adenosyl-L-methionine + H+ <=> S-Adenosylmethioninamine + CO2 (R00178, EC 4.1.1.50). Catalysed by S-adenosylmethionine decarboxylase: speD (G5B91_03265).
3. S-Adenosylmethioninamine <=> 5'-Methylthioadenosine. S-Adenosylmethioninamine + Putrescine <=> 5'-Methylthioadenosine + Spermidine (R01920, EC 2.5.1.16). Catalysed by spermidine synthase: speE (G5B91_11600), speE (G5B91_19350).
4. 5'-Methylthioadenosine <=> 5-Methylthio-D-ribose. Reaction R01401. No gene is listed for this step.
5. 5-Methylthio-D-ribose <=> S-Methyl-5-thio-D-ribose 1-phosphate. Reaction R04143. No gene is listed for this step.
Alternative to steps 4-5: 5'-Methylthioadenosine <=> S-Methyl-5-thio-D-ribose 1-phosphate. 5'-Methylthioadenosine + Orthophosphate <=> Adenine + S-Methyl-5-thio-D-ribose 1-phosphate (R01402, EC 2.4.2.28). Catalysed by purine-nucleoside/S-methyl-5'-thioadenosine phosphorylase / adenosine deaminase: pgeF (G5B91_05240).
6. S-Methyl-5-thio-D-ribose 1-phosphate <=> S-Methyl-5-thio-D-ribulose 1-phosphate (R04420, EC 5.3.1.23). Catalysed by methylthioribose-1-phosphate isomerase: mtnA (G5B91_23510).
7. S-Methyl-5-thio-D-ribulose 1-phosphate <=> 2,3-Diketo-5-methylthiopentyl-1-phosphate. S-Methyl-5-thio-D-ribulose 1-phosphate <=> 2,3-Diketo-5-methylthiopentyl-1-phosphate + H2O (R07392, EC 4.2.1.109). Catalysed by methylthioribulose-1-phosphate dehydratase: G5B91_11555, G5B91_19300.
8. 2,3-Diketo-5-methylthiopentyl-1-phosphate <=> 2-Hydroxy-3-keto-5-methylthiopentenyl-1-phosphate. Reaction R07393. No gene is listed for this step.
9. 2-Hydroxy-3-keto-5-methylthiopentenyl-1-phosphate <=> 1,2-Dihydroxy-5-(methylthio)pent-1-en-3-one. Reaction R07394. No gene is listed for this step.
Alternative to steps 8-9: 2,3-Diketo-5-methylthiopentyl-1-phosphate <=> 1,2-Dihydroxy-5-(methylthio)pent-1-en-3-one. 2,3-Diketo-5-methylthiopentyl-1-phosphate + H2O <=> 1,2-Dihydroxy-5-(methylthio)pent-1-en-3-one + Orthophosphate (R07395, EC 3.1.3.77). Catalysed by enolase-phosphatase E1: mtnC (G5B91_11565).
10. 1,2-Dihydroxy-5-(methylthio)pent-1-en-3-one <=> 4-Methylthio-2-oxobutanoic acid. 1,2-Dihydroxy-5-(methylthio)pent-1-en-3-one + Oxygen <=> 4-Methylthio-2-oxobutanoic acid + Formate (R07364, EC 1.13.11.54). Catalysed by 1,2-dihydroxy-3-keto-5-methylthiopentene dioxygenase: G5B91_11560.
11. 4-Methylthio-2-oxobutanoic acid <=> L-Methionine. 4-Methylthio-2-oxobutanoic acid + L-Glutamate <=> L-Methionine + 2-Oxoglutarate (R07396, EC 2.6.1.57). Catalysed by aromatic-amino-acid transaminase: G5B91_22630.

[Leucine degradation, leucine => acetoacetate + acetyl-CoA (module M00036, complete in this genome)]
1. L-Leucine <=> 4-Methyl-2-oxopentanoate. L-Leucine + 2-Oxoglutarate <=> 4-Methyl-2-oxopentanoate + L-Glutamate (R01090, EC 2.6.1.42). Catalysed by branched-chain amino acid aminotransferase: G5B91_04075.
2. 4-Methyl-2-oxopentanoate + Enzyme N6-(lipoyl)lysine => [Dihydrolipoyllysine-residue (2-methylpropanoyl)transferase] S-(3-methylbutanoyl)dihydrolipoyllysine. 4-Methyl-2-oxopentanoate + Thiamin diphosphate <=> 3-Methyl-1-hydroxybutyl-ThPP + CO2 (R07601, EC 1.2.4.4). Catalysed by 2-oxoisovalerate dehydrogenase E1 component subunit alpha: G5B91_16165; 2-oxoisovalerate dehydrogenase E1 component subunit beta: G5B91_16160. Then: 3-Methyl-1-hydroxybutyl-ThPP + Enzyme N6-(lipoyl)lysine <=> [Dihydrolipoyllysine-residue (2-methylpropanoyl)transferase] S-(3-methylbutanoyl)dihydrolipoyllysine + Thiamin diphosphate (R07602, EC 1.2.4.4). Catalysed by 2-oxoisovalerate dehydrogenase E1 component subunit alpha: G5B91_16165; 2-oxoisovalerate dehydrogenase E1 component subunit beta: G5B91_16160.
3. [Dihydrolipoyllysine-residue (2-methylpropanoyl)transferase] S-(3-methylbutanoyl)dihydrolipoyllysine <=> 3-Methylbutanoyl-CoA + Enzyme N6-(dihydrolipoyl)lysine. 3-Methylbutanoyl-CoA + Enzyme N6-(dihydrolipoyl)lysine <=> CoA + [Dihydrolipoyllysine-residue (2-methylpropanoyl)transferase] S-(3-methylbutanoyl)dihydrolipoyllysine (R04097, EC 2.3.1.168). Catalysed by 2-oxoisovalerate dehydrogenase E2 component (dihydrolipoyl transacylase): G5B91_16155.
4. Enzyme N6-(dihydrolipoyl)lysine <=> Enzyme N6-(lipoyl)lysine. Reaction R07618 (lpdA), as in step 6 of module M00009.
5. From the product of step 3: 3-Methylbutanoyl-CoA <=> 3-Methylcrotonyl-CoA. 3-Methylbutanoyl-CoA + FAD <=> 3-Methylcrotonyl-CoA + FADH2 (R04095, EC 1.3.8.4, 1.3.8.7). Catalysed by acyl-CoA dehydrogenase: G5B91_13265, G5B91_15085, G5B91_16305, G5B91_20450, G5B91_27550, G5B91_27605, G5B91_29660, G5B91_32215; isovaleryl-CoA dehydrogenase: G5B91_13050.
6. 3-Methylcrotonyl-CoA <=> 3-Methylglutaconyl-CoA. ATP + 3-Methylcrotonyl-CoA + HCO3- <=> ADP + Orthophosphate + 3-Methylglutaconyl-CoA (R04138, EC 6.4.1.4). Catalysed by 3-methylcrotonyl-CoA carboxylase alpha subunit: G5B91_13035; 3-methylcrotonyl-CoA carboxylase beta subunit: G5B91_13045.
7. 3-Methylglutaconyl-CoA <=> (S)-3-Hydroxy-3-methylglutaryl-CoA. (S)-3-Hydroxy-3-methylglutaryl-CoA <=> 3-Methylglutaconyl-CoA + H2O (R02085, EC 4.2.1.18). Catalysed by methylglutaconyl-CoA hydratase: G5B91_13040.
8. (S)-3-Hydroxy-3-methylglutaryl-CoA <=> Acetoacetate. (S)-3-Hydroxy-3-methylglutaryl-CoA <=> Acetyl-CoA + Acetoacetate (R01360, EC 4.1.3.4). Catalysed by hydroxymethylglutaryl-CoA lyase: G5B91_13030.

[Ubiquinone biosynthesis, prokaryotes, chorismate (+ polyprenyl-PP) => ubiquinol (module M00117, complete in this genome)]
1. Chorismate <=> 4-Hydroxybenzoate. 4-Hydroxybenzoate + Pyruvate <=> Chorismate (R01302, EC 4.1.3.40). Catalysed by chorismate lyase: G5B91_31545.
2. 4-Hydroxybenzoate + all-trans-Polyprenyl diphosphate <=> 4-Hydroxy-3-polyprenylbenzoate. all-trans-Polyprenyl diphosphate + 4-Hydroxybenzoate <=> 4-Hydroxy-3-polyprenylbenzoate + Diphosphate (R05000, EC 2.5.1.39). Catalysed by 4-hydroxybenzoate polyprenyltransferase: ubiA (G5B91_31550).
3. 4-Hydroxy-3-polyprenylbenzoate <=> 2-Polyprenylphenol. 2-Polyprenylphenol + CO2 <=> 4-Hydroxy-3-polyprenylbenzoate (R04985, EC 4.1.1.98). Catalysed by 4-hydroxy-3-polyprenylbenzoate decarboxylase: ubiD (G5B91_01890); flavin prenyltransferase: G5B91_04535.
4. 2-Polyprenylphenol <=> 2-Polyprenyl-6-hydroxyphenol. 2-Polyprenylphenol + NADPH + H+ + Oxygen <=> 2-Polyprenyl-6-hydroxyphenol + NADP+ + H2O (R08768, EC 1.14.13.240). Catalysed by 2-polyprenylphenol 6-hydroxylase: G5B91_02015.
5. 2-Polyprenyl-6-hydroxyphenol <=> 2-Polyprenyl-6-methoxyphenol. 2-Polyprenyl-6-hydroxyphenol + S-Adenosyl-L-methionine <=> 2-Polyprenyl-6-methoxyphenol + S-Adenosyl-L-homocysteine (R08769, EC 2.1.1.222). Catalysed by 2-polyprenyl-6-hydroxyphenyl methylase / 3-demethylubiquinone-9 3-methyltransferase: ubiG (G5B91_23520).
6. 2-Polyprenyl-6-methoxyphenol <=> 2-Methoxy-6-all-trans-polyprenyl-1,4-benzoquinol. 2-Polyprenyl-6-methoxyphenol + Oxygen <=> 2-Methoxy-6-all-trans-polyprenyl-1,4-benzoquinol + H2O (R12658, EC 1.14.13.-). Catalysed by 2-octaprenyl-6-methoxyphenol hydroxylase: ubiH (G5B91_02005).
7. 2-Methoxy-6-all-trans-polyprenyl-1,4-benzoquinol <=> 5-Methoxy-2-methyl-3-(all-trans-polyprenyl)benzene-1,4-diol. S-Adenosyl-L-methionine + 2-Methoxy-6-all-trans-polyprenyl-1,4-benzoquinol <=> S-Adenosyl-L-homocysteine + 5-Methoxy-2-methyl-3-(all-trans-polyprenyl)benzene-1,4-diol (R09737, EC 2.1.1.201). Catalysed by demethylmenaquinone methyltransferase / 2-methoxy-6-polyprenyl-1,4-benzoquinol methylase: ubiE (G5B91_02570).
8. 5-Methoxy-2-methyl-3-(all-trans-polyprenyl)benzene-1,4-diol <=> 3-Demethylubiquinol. 5-Methoxy-2-methyl-3-(all-trans-polyprenyl)benzene-1,4-diol + Reduced acceptor + Oxygen <=> 3-Demethylubiquinol + Acceptor + H2O (R12067, EC 1.14.99.60). Catalysed by 3-demethoxyubiquinol 3-hydroxylase: coq7 (G5B91_03270).
